Organism: Bos taurus
Category: Metabolic

Description
A triglyceride (TG, triacylglycerol, TAG, or triacylglyceride) is an ester derived from glycerol and three fatty acids. Triglycerides are the main constituents of body fat in humans and other animals, as well as vegetable fat. They are also present in the blood to enable the bidirectional transference of adipose fat and blood glucose from the liver, and are a major component of human skin oils (Wikipedia). De novo biosynthesis of triglycerides is also known as the phosphatidic acid pathway, and it is mainly associated with the liver and adipose tissue. All membrane-localized enzymes are coloured dark green in the image. First, dihydroxyacetone phosphate (or glycerone phosphate) from glycolysis is used by the cytosolic enzyme glycerol-3-phosphate dehydrogenase [NAD(+)] to synthesize sn-glycerol 3-phosphate. Second, the mitochondrial outer membrane enzyme glycerol-3-phosphate acyltransferase esterifies an acyl-group to the sn-1 position of sn-glycerol 3-phosphate to form 1-acyl-sn-glycerol 3-phosphate (lysophosphatidic acid or LPA). The next three steps are localized to the endoplasmic reticulum membrane. The enzyme 1-acyl-sn-glycerol-3-phosphate acyltransferase converts LPA into phosphatidic acid (1,2-diacyl-sn-glycerol 3-phosphate) by esterifying an acyl-group to the sn-2 position of the glycerol backbone. Next, magnesium-dependent phosphatidate phosphatase catalyzes the conversion of phosphatidic acid into diacylglycerol. Last, the enzyme diacylglycerol O-acyltransferase synthesizes triacylglycerol from diacylglycerol and a fatty acyl-CoA.

Proteins
Glycerol-3-phosphate dehydrogenase [NAD(+)], cytoplasmic (GPD1, Q5EA88); Dihydroxyacetone phosphate acyltransferase (GNPAT, A4IF87); Lipin 1 (LPIN1, E1BPE8); Diacylglycerol O-acyltransferase 1 (DGAT1, Q8MK44); 1-acyl-sn-glycerol-3-phosphate acyltransferase alpha (AGPAT1, Q95JH2)

Metabolites
Arachidonyl-CoA; Coenzyme A; DG(20:4(5Z,8Z,11Z,14Z)/22:6(4Z,7Z,10Z,13Z,16Z,19Z)/0:0); Dihydroxyacetone phosphate; Docosahexaenoyl-CoA; Glycerol 3-phosphate; Hydrogen Ion; LPA(20:4(5Z,8Z,11Z,14Z)/0:0); NAD; NADH; PA(20:4(5Z,8Z,11Z,14Z)/22:6(4Z,7Z,10Z,13Z,16Z,19Z)); Phosphate; TG(20:4(5Z,8Z,11Z,14Z)/22:6(4Z,7Z,10Z,13Z,16Z,19Z)/22:6(4Z,7Z,10Z,13Z,16Z,19Z)); Water

Steps
1. NADH + Dihydroxyacetone phosphate + Hydrogen Ion => NAD + Glycerol 3-phosphate; catalysed by Glycerol-3-phosphate dehydrogenase [NAD(+)], cytoplasmic (GPD1)
2. Arachidonyl-CoA + Glycerol 3-phosphate => Coenzyme A + LPA(20:4(5Z,8Z,11Z,14Z)/0:0); catalysed by Dihydroxyacetone phosphate acyltransferase (GNPAT)
3. Transport: LPA(20:4(5Z,8Z,11Z,14Z)/0:0) [Mitochondrial Outer Membrane] => LPA(20:4(5Z,8Z,11Z,14Z)/0:0) [Endoplasmic Reticulum Membrane]
4. Docosahexaenoyl-CoA + LPA(20:4(5Z,8Z,11Z,14Z)/0:0) => Coenzyme A + PA(20:4(5Z,8Z,11Z,14Z)/22:6(4Z,7Z,10Z,13Z,16Z,19Z)); catalysed by 1-acyl-sn-glycerol-3-phosphate acyltransferase alpha (AGPAT1)
5. Water + PA(20:4(5Z,8Z,11Z,14Z)/22:6(4Z,7Z,10Z,13Z,16Z,19Z)) => DG(20:4(5Z,8Z,11Z,14Z)/22:6(4Z,7Z,10Z,13Z,16Z,19Z)/0:0) + Phosphate; catalysed by Lipin 1 (LPIN1)
6. Docosahexaenoyl-CoA + DG(20:4(5Z,8Z,11Z,14Z)/22:6(4Z,7Z,10Z,13Z,16Z,19Z)/0:0) => Coenzyme A + TG(20:4(5Z,8Z,11Z,14Z)/22:6(4Z,7Z,10Z,13Z,16Z,19Z)/22:6(4Z,7Z,10Z,13Z,16Z,19Z)); catalysed by Diacylglycerol O-acyltransferase 1 (DGAT1)

Linked pathways
Glycolysis via Dihydroxyacetone phosphate

Pathway: De Novo Triacylglycerol Biosynthesis TG(20:4(5Z,8Z,11Z,14Z)/22:6(4Z,7Z,10Z,13Z,16Z,19Z)/22:6(4Z,7Z,10Z,13Z,16Z,19Z)) (SMP0076859, PW077875)